Path2Models BMID000000140527: Tyrosine metabolism
Organism: Corynebacterium glutamicum (strain ATCC 13032 / DSM 20300 / JCM 1318 / LMG 3730 / NCIMB 10025)
16 reactions and 25 genes.
The model assigns no subsystems; reactions are grouped by the KEGG pathway of their KEGG reaction, so a group may be only a fragment of its pathway. Arrows are two-way because the pipeline did not curate directions.

1. 4-Hydroxyphenylpyruvate:oxygen oxidoreductase (hydroxylating,decarboxylating), EC 1.13.11.27
   CO(2) + homogentisate <=> 3-(4-hydroxyphenyl)pyruvate + dioxygen  (intracellular)
   Genes: qsuB

2. L-tyrosine:2-oxoglutarate aminotransferase, EC 2.6.1.1, 2.6.1.5, 2.6.1.57, 2.6.1.9
   2-oxoglutarate + L-tyrosine zwitterion <=> 3-(4-hydroxyphenyl)pyruvate + L-glutamate  (intracellular)
   Genes: hisC or CGL_RS10425

3. L-Tyrosine:oxygen oxidoreductase (deaminating), EC 1.4.3.2
   H(+) + H2O + dioxygen + L-tyrosine zwitterion <=> H(+) + NH4(+) + 3-(4-hydroxyphenyl)pyruvate + hydrogen peroxide  (intracellular)
   Genes: hisC or CGL_RS10425

4. L-tyrosine:pyruvate aminotransferase, EC 2.6.1.58
   pyruvate + L-tyrosine zwitterion <=> 3-(4-hydroxyphenyl)pyruvate + L-alanine zwitterion  (intracellular)
   Genes: hisC or CGL_RS10425

5. Gentisate:oxygen 1,2-oxidoreductase (decyclizing), EC 1.13.11.4
   H(+) + 3-maleylpyruvate <=> dioxygen + 2,5-dihydroxybenzoate  (intracellular)
   Genes: CGL_RS15060 or MetaCyc_GJDM_3003_MONOMER

6. Succinate-semialdehyde:NADP+ oxidoreductase, EC 1.2.1.16, 1.2.1.79
   2 H(+) + succinate(2-) + NADPH <=> 4-oxobutanoate + H2O + NADP(+)  (intracellular)
   Genes: CGL_RS00285 or CGL_RS02460 or MetaCyc_GJDM_55_MONOMER or MetaCyc_GJDM_486_MONOMER

7. Succinate-semialdehyde:NAD+ oxidoreductase, EC 1.2.1.16, 1.2.1.24
   2 H(+) + NADH(2-) + succinate(2-) <=> 4-oxobutanoate + H2O + NAD(+)  (intracellular)
   Genes: CGL_RS00285 or CGL_RS02460

8. 3,4-dihydroxyphenylethyleneglycol:NAD+ oxidoreductase, EC 1.1.1.1
   3,4-dihydroxyphenylethyleneglycol + NAD(+) <=> H(+) + NADH(2-) + 3,4-dihydroxymandelaldehyde  (intracellular)
   Genes: CGL_RS01170 or CGL_RS12605 or adhP or MetaCyc_GJDM_231_MONOMER or MetaCyc_GJDM_2515_MONOMER or MetaCyc_GJDM_2788_MONOMER

9. 3,4-Dihydroxymandelaldehyde:NAD+ oxidoreductase, EC 1.2.1.3, 1.2.1.5
   H(+) + H(+) + NADH(2-) + 3,4-dihydroxymandelate <=> 3,4-dihydroxymandelaldehyde + H2O + NAD(+)  (intracellular)
   Genes: MetaCyc_GJDM_546_MONOMER or MetaCyc_GJDM_2657_MONOMER or MetaCyc_GJDM_2777_MONOMER

10. 3,4-Dihydroxyphenylacetaldehyde:NAD+ oxidoreductase, EC 1.2.1.29, 1.2.1.3, 1.2.1.5
   2 H(+) + NADH(2-) + (3,4-dihydroxyphenyl)acetate <=> 3,4-dihydroxyphenylacetaldehyde + H2O + NAD(+)  (intracellular)
   Genes: MetaCyc_GJDM_546_MONOMER or MetaCyc_GJDM_2657_MONOMER or MetaCyc_GJDM_2777_MONOMER

11. 4-Hydroxyphenylethanol:NAD+ oxidoreductase, EC 1.1.1.1, 1.1.1.90
   H(+) + NADH(2-) + (4-hydroxyphenyl)acetaldehyde <=> 2-(4-hydroxyphenyl)ethanol + NAD(+)  (intracellular)
   Genes: MetaCyc_GJDM_231_MONOMER or MetaCyc_GJDM_2515_MONOMER or MetaCyc_GJDM_2788_MONOMER

12. 3-Methoxy-4-hydroxyphenylglycolaldehyde:NAD+ oxidoreductase, EC 1.2.1.3, 1.2.1.5
   2 H(+) + NADH(2-) + vanillylmandelate <=> 3-methoxy-4-hydroxyphenylglycolaldehyde + H2O + NAD(+)  (intracellular)
   Genes: MetaCyc_GJDM_546_MONOMER or MetaCyc_GJDM_2657_MONOMER or MetaCyc_GJDM_2777_MONOMER

13. 3-Maleylpyruvate cis-trans-isomerase, EC 5.2.1.2, 5.2.1.4
   3-maleylpyruvate <=> 3-fumarylpyruvate  (intracellular)
   Genes: nagL or MetaCyc_GJDM_3001_MONOMER

14. 3-fumarylpyruvate fumarylhydrolase, EC 3.7.1.-, 3.7.1.20, 3.7.1.5
   H2O + 3-fumarylpyruvate <=> H(+) + pyruvate + fumarate(2-)  (intracellular)
   Genes: CGL_RS15055 or MetaCyc_GJDM_3002_MONOMER

15. R04777, EC 2.3.1.-
   H(+) + CoA + p-Hydroxyphenylacetylglycine <=> glycine + 4-Hydroxyphenylacetyl-CoA  (intracellular)
   Genes: CGL_RS06955

16. R03943, EC 2.1.1.-
   H(+) + S-adenosyl-L-homocysteine + Hordenine <=> S-adenosyl-L-methionine + N-methyltyraminium  (intracellular)
   Genes: CGL_RS07160 or CGL_RS09470